Gut microbiome atlas model msp_0040: Citrate cycle (TCA cycle)
Organism: Bacteroides massiliensis (metagenomic species pangenome msp_0040)
9 reactions.
The model file names no subsystems; reactions are grouped by the subsystem or pathway that their identifiers have in BiGG, VMH, KEGG or MetaCyc, so a group may be only a fragment of its pathway.

1. (S)-malate:NAD+ oxidoreductase (rxn00248), EC 1.1.1.37
   NAD + L-Malate <=> NADH + Oxaloacetate + H+  (cytosol)

2. Pyruvate:carbon-dioxide ligase (ADP-forming) (rxn00250), EC 6.4.1.1
   ATP + Pyruvate + H2CO3 <=> ADP + Phosphate + Oxaloacetate + H+  (cytosol)

3. Citrate oxaloacetate-lyase ((pro-3S)-CH2COO- -> acetyl-CoA) (rxn00256), EC 2.3.3.1, 2.3.3.3, 4.1.3.7
   H2O + Acetyl-CoA + Oxaloacetate => CoA + H+ + Citrate  (cytosol)

4. citrate hydro-lyase (rxn00974), EC 4.2.1.3, 4.2.1.4
   Citrate <=> H2O + cis-Aconitate  (cytosol)

5. isocitrate hydro-lyase (rxn01388), EC 4.2.1.3
   Isocitrate <=> H2O + cis-Aconitate  (cytosol)

6. Isocitrate:NAD+ oxidoreductase (decarboxylating) (rxn00505), EC 1.1.1.41, 1.1.1.286
   NAD + Isocitrate => NADH + CO2 + 2-Oxoglutarate  (cytosol)

7. 2-oxoglutarate:ferredoxin oxidoreductase (decarboxylating) (rxn14048), EC 1.2.7.3
   CoA + 2-Oxoglutarate + 2 Oxidizedferredoxin => CO2 + 2 H+ + Succinyl-CoA + 2 Reducedferredoxin  (cytosol)

8. (S)-Malate hydro-lyase (rxn00799), EC 4.2.1.2
   L-Malate <=> H2O + Fumarate  (cytosol)

9. Succinate:ubiquinone oxidoreductase (rxn06109), EC 1.3.5.1
   Succinate + Q <=> Fumarate + QH2  (cytosol)